# Metabolic pathways - Tetrahymena thermophila (part 5 of 6)
KEGG pathway tet01100
Organism: Tetrahymena thermophila (Eukaryotes > Protists > Alveolates > Ciliates)
Projected from a reference pathway through KEGG orthologs, so not all of it need apply to this organism.

Further reactions:
  1-Phosphatidyl-D-myo-inositol <=> 1-Phosphatidyl-1D-myo-inositol 3-phosphate. ATP + 1-Phosphatidyl-D-myo-inositol <=> ADP + 1-Phosphatidyl-1D-myo-inositol 3-phosphate (R03362, EC 2.7.1.137). Catalysed by phosphatidylinositol 3-kinase: TTHERM_00649380.
  1-Phosphatidyl-D-myo-inositol <=> 1-Phosphatidyl-1D-myo-inositol 3-phosphate. 1-Phosphatidyl-1D-myo-inositol 3-phosphate + H2O <=> 1-Phosphatidyl-D-myo-inositol + Orthophosphate (R03363, EC 3.1.3.64, 3.1.3.67). Catalysed by myotubularin: TTHERM_00293460; phosphatidylinositol-3,4,5-trisphosphate 3-phosphatase and dual-specificity protein phosphatase PTEN: TTHERM_00313160, TTHERM_00467300, TTHERM_00538950, TTHERM_00538980.
  1-Phosphatidyl-D-myo-inositol <=> 1-Phosphatidyl-1D-myo-inositol 4-phosphate. 1-Phosphatidyl-1D-myo-inositol 4-phosphate + H2O <=> 1-Phosphatidyl-D-myo-inositol + Orthophosphate (R11680, EC 3.1.3.-). Catalysed by phosphatidylinositol 4-phosphatase: TTHERM_00334590, TTHERM_00621460.
  1-Phosphatidyl-1D-myo-inositol 4-phosphate <=> 1-Phosphatidyl-D-myo-inositol 4,5-bisphosphate. 1-Phosphatidyl-D-myo-inositol 4,5-bisphosphate + H2O <=> 1-Phosphatidyl-1D-myo-inositol 4-phosphate + Orthophosphate (R04404, EC 3.1.3.36). Catalysed by inositol polyphosphate 5-phosphatase INPP5E: TTHERM_000490669; synaptojanin: TTHERM_00035480, TTHERM_00304330, TTHERM_00329680, TTHERM_00348160, TTHERM_00470460, TTHERM_00931900.
  (GlcN)1 (Ino(acyl)-P)1 (Man)4 (EtN)1 (P)1 <=> (GlcN)1 (Ino(acyl)-P)1 (Man)4 (EtN)2 (P)2. Phosphatidylethanolamine + G00140 <=> 1,2-Diacyl-sn-glycerol + G00141 (R05923, EC 2.7.-.-). Catalysed by GPI ethanolamine phosphate transferase 3 subunit O: TTHERM_000030601, TTHERM_000502578, TTHERM_00313470, TTHERM_00320270, TTHERM_00343970, TTHERM_00383630, TTHERM_00590410.
  Sucrose <=> D-Glucose + D-Fructose. Sucrose + H2O <=> D-Fructose + D-Glucose (R00801, EC 3.2.1.20). Catalysed by alpha-glucosidase: TTHERM_00013800, TTHERM_000181088, TTHERM_00220690, TTHERM_00463650; neutral alpha-glucosidase C: TTHERM_00464950.
  UDP-glucose <=> alpha,alpha'-Trehalose 6-phosphate. UDP-glucose + alpha-D-Glucose 6-phosphate <=> UDP + alpha,alpha'-Trehalose 6-phosphate (R02737, EC 2.4.1.15). Catalysed by trehalose 6-phosphate synthase/phosphatase: TTHERM_00077390, TTHERM_00180940.
  alpha,alpha'-Trehalose 6-phosphate <=> alpha,alpha-Trehalose. alpha,alpha'-Trehalose 6-phosphate + H2O <=> alpha,alpha-Trehalose + Orthophosphate (R02778, EC 3.1.3.12). Catalysed by trehalose 6-phosphate synthase/phosphatase: TTHERM_00077390, TTHERM_00180940.
  D-Glucuronolactone <=> D-Glucarate. D-Glucuronolactone + NAD+ + 2 H2O <=> D-Glucarate + NADH + H+ (R02957, EC 1.2.1.3). Catalysed by aldehyde dehydrogenase (NAD+): TTHERM_00405530, TTHERM_00530250, TTHERM_00729250; aldehyde dehydrogenase family 7 member A1: TTHERM_00678220.
  Indole-3-acetaldehyde <=> Indole-3-acetate. Indole-3-acetaldehyde + NAD+ + H2O <=> Indole-3-acetate + NADH + H+ (R02678, EC 1.2.1.3). Catalysed by aldehyde dehydrogenase (NAD+): TTHERM_00405530, TTHERM_00530250, TTHERM_00729250; aldehyde dehydrogenase family 7 member A1: TTHERM_00678220.
  L-Kynurenine <=> 4-(2-Aminophenyl)-2,4-dioxobutanoate. L-Kynurenine + 2-Oxoglutarate <=> 4-(2-Aminophenyl)-2,4-dioxobutanoate + L-Glutamate (R01956, EC 2.6.1.7). Catalysed by kynurenine---oxoglutarate transaminase / cysteine-S-conjugate beta-lyase / glutamine---phenylpyruvate transaminase: TTHERM_00140940.
  3-Hydroxyanthranilate <=> Cinnavalininate. 2 3-Hydroxyanthranilate + 4 Oxygen <=> Cinnavalininate + 2 Superoxide + 2 Hydrogen peroxide + 2 H+ (R02670, EC 1.11.1.6). Catalysed by catalase: TTHERM_01146030.
  Nicotinate D-ribonucleotide <=> Nicotinate. Nicotinate D-ribonucleotide + Diphosphate + ADP + Orthophosphate <=> Nicotinate + 5-Phospho-alpha-D-ribose 1-diphosphate + ATP + H2O + H+ (R01724, EC 6.3.4.21). Catalysed by nicotinate phosphoribosyltransferase: TTHERM_00150030, TTHERM_00161090.
  Nicotinate D-ribonucleotide <=> Nicotinate D-ribonucleoside. Nicotinate D-ribonucleotide + H2O <=> Nicotinate D-ribonucleoside + Orthophosphate (R03346, EC 3.1.3.5). Catalysed by 5'-nucleotidase: TTHERM_00077120, TTHERM_00105640, TTHERM_00149320.
  Nicotinate D-ribonucleotide <=> Nicotinate D-ribonucleoside. Nicotinate D-ribonucleotide + ADP <=> Nicotinate D-ribonucleoside + ATP (R03347, EC 2.7.1.173). Catalysed by nicotinamide/nicotinate riboside kinase: TTHERM_00355260.
  NAD+ <=> NADP+. ATP + NAD+ <=> ADP + NADP+ (R00104, EC 2.7.1.23). Catalysed by NAD+ kinase: TTHERM_00013470, TTHERM_00048990.
  NAD+ <=> NADP+. NADPH + NAD+ <=> NADP+ + NADH (R00112, EC 1.6.1.1). Catalysed by NAD(P) transhydrogenase: TTHERM_00314860.
  NAD+ <=> Nicotinamide. NAD+ + Histone N6-acetyl-L-lysine + H2O <=> Nicotinamide + Histone-L-lysine + O-Acetyl-ADP-ribose + H+ (R10633, EC 2.3.1.286). Catalysed by NAD-dependent protein deacetylase SIR2: TTHERM_00313730, TTHERM_00526990, TTHERM_01018420, TTHERM_01018450; NAD-dependent protein deacetylase sirtuin 6: TTHERM_00242580.
  NAD+ <=> Nicotinamide. NAD+ + Protein N6-acetyl-L-lysine + H2O <=> Nicotinamide + Protein lysine + O-Acetyl-ADP-ribose + H+ (R10634, EC 2.3.1.286). Catalysed by NAD-dependent protein deacetylase SIR2: TTHERM_00313730, TTHERM_00526990, TTHERM_01018420, TTHERM_01018450; NAD-dependent protein deacetylase sirtuin 6: TTHERM_00242580.
  dGDP <=> dGTP. dGTP + Pyruvate <=> dGDP + Phosphoenolpyruvate (R01858, EC 2.7.1.40). Catalysed by pyruvate kinase: TTHERM_00118600, TTHERM_00145990, TTHERM_01016110, TTHERM_01205300.
  dGDP <=> dGMP. ATP + dGMP <=> ADP + dGDP (R02090, EC 2.7.4.8). Catalysed by guanylate kinase: TTHERM_00624830, TTHERM_00781030.
  dCDP <=> dCMP. ATP + dCMP <=> ADP + dCDP (R01665, EC 2.7.4.14). Catalysed by UMP-CMP kinase: TTHERM_00016460, TTHERM_00227210.
  dCDP <=> dCMP. dCDP + H2O <=> dCMP + Orthophosphate (R01667, EC 3.6.1.12). Catalysed by dCTP diphosphatase: TTHERM_00522540.
  Links Enzyme N6-(lipoyl)lysine + 4-Methyl-2-oxopentanoate and [Dihydrolipoyllysine-residue (2-methylpropanoyl)transferase] S-(3-methylbutanoyl)dihydrolipoyllysine. 4-Methyl-2-oxopentanoate + Enzyme N6-(lipoyl)lysine <=> [Dihydrolipoyllysine-residue (2-methylpropanoyl)transferase] S-(3-methylbutanoyl)dihydrolipoyllysine + CO2 (R01702, EC 1.2.4.4). Catalysed by 2-oxoisovalerate dehydrogenase E1 component subunit alpha: TTHERM_00325580; 2-oxoisovalerate dehydrogenase E1 component subunit beta: TTHERM_00704010.
  Pyridoxamine phosphate <=> Pyridoxamine. Pyridoxamine + Orthophosphate <=> Pyridoxamine phosphate + H2O (R02494, EC 3.1.3.74). Catalysed by pyridoxal phosphate phosphatase PHOSPHO2: TTHERM_00136300, TTHERM_00326940.
  O-Phospho-L-serine <=> L-Cysteine. O-Phospho-L-serine + Hydrogen sulfide <=> L-Cysteine + Orthophosphate (R07274, EC 2.5.1.47). Catalysed by cysteine synthase: TTHERM_00189320.
  Tryptamine <=> Indole-3-acetaldehyde. Tryptamine + H2O + Oxygen <=> Indole-3-acetaldehyde + Ammonia + Hydrogen peroxide (R02173, EC 1.4.3.4). Catalysed by monoamine oxidase: TTHERM_00840170.
  Estrone <=> Estradiol-17beta. Estradiol-17beta + NAD+ <=> Estrone + NADH + H+ (R02352, EC 1.1.1.62). Catalysed by 17beta-estradiol 17-dehydrogenase / very-long-chain 3-oxoacyl-CoA reductase: TTHERM_000024129, TTHERM_00137730, TTHERM_00144850, TTHERM_00462940, TTHERM_00537330.
  Estriol <=> 16alpha-Hydroxyestrone. Estriol + NAD+ <=> 16alpha-Hydroxyestrone + NADH + H+ (R04681, EC 1.1.1.62). Catalysed by 17beta-estradiol 17-dehydrogenase / very-long-chain 3-oxoacyl-CoA reductase: TTHERM_000024129, TTHERM_00137730, TTHERM_00144850, TTHERM_00462940, TTHERM_00537330.
  Estriol <=> 16alpha-Hydroxyestrone. Estriol + NADP+ <=> 16alpha-Hydroxyestrone + NADPH + H+ (R04682, EC 1.1.1.62). Catalysed by 17beta-estradiol 17-dehydrogenase / very-long-chain 3-oxoacyl-CoA reductase: TTHERM_000024129, TTHERM_00137730, TTHERM_00144850, TTHERM_00462940, TTHERM_00537330.
  Estrone <=> Estradiol-17beta. Estradiol-17beta + NADP+ <=> Estrone + NADPH + H+ (R02353, EC 1.1.1.62). Catalysed by 17beta-estradiol 17-dehydrogenase / very-long-chain 3-oxoacyl-CoA reductase: TTHERM_000024129, TTHERM_00137730, TTHERM_00144850, TTHERM_00462940, TTHERM_00537330.
  Thymine <=> Thymidine. Thymidine + Orthophosphate <=> Thymine + 2-Deoxy-D-ribose 1-phosphate (R01570, EC 2.4.2.4). Catalysed by thymidine phosphorylase: TTHERM_00790780.
  Thymidine <=> dTMP. ATP + Thymidine <=> ADP + dTMP (R01567, EC 2.7.1.21). Catalysed by thymidine kinase: TTHERM_00487030.
  dTMP <=> dTDP. dTDP + H2O <=> dTMP + Orthophosphate (R02092, EC 3.6.1.5). Catalysed by apyrase: TTHERM_00129300, TTHERM_00684480, TTHERM_01256510.
  dTDP <=> dTTP. dTTP + H2O <=> dTDP + Orthophosphate (R02095, EC 3.6.1.5). Catalysed by apyrase: TTHERM_00129300, TTHERM_00684480, TTHERM_01256510.
  Thymidine <=> dTMP. dTMP + H2O <=> Thymidine + Orthophosphate (R01569, EC 3.1.3.5, 3.1.3.89). Catalysed by 5'-nucleotidase: TTHERM_00077120, TTHERM_00105640, TTHERM_00149320; 5'-deoxynucleotidase: TTHERM_00474740.
  HCO3- <=> CO2. HCO3- + H+ <=> CO2 + H2O (R10092, EC 4.2.1.1). Catalysed by carbonic anhydrase: TTHERM_00151140; carbonic anhydrase: TTHERM_00263670; carbonic anhydrase: TTHERM_000770618, TTHERM_00353510.
  ADP-glucose <=> D-Glucose 1-phosphate. ADP-glucose + H2O <=> AMP + D-Glucose 1-phosphate (R00951, EC 3.6.1.21). Catalysed by ADP-sugar diphosphatase: TTHERM_000421119.
  Starch <=> Dextrin. Starch <=> Dextrin + Maltose (R02112, EC 3.2.1.1). Catalysed by alpha-amylase: TTHERM_00312180, TTHERM_00411610.
  Maltodextrin <=> Maltose. Maltodextrin + H2O <=> Maltose (R11262, EC 3.2.1.1). Catalysed by alpha-amylase: TTHERM_00312180, TTHERM_00411610.
  Maltose <=> D-Glucose. Maltose + H2O <=> 2 D-Glucose (R00028, EC 3.2.1.20). Catalysed by alpha-glucosidase: TTHERM_00013800, TTHERM_000181088, TTHERM_00220690, TTHERM_00463650; neutral alpha-glucosidase C: TTHERM_00464950.
  6-Pyruvoyltetrahydropterin <=> 6-Lactoyl-5,6,7,8-tetrahydropterin. 6-Lactoyl-5,6,7,8-tetrahydropterin + NADP+ <=> 6-Pyruvoyltetrahydropterin + NADPH + H+ (R04285, EC 1.1.1.184). Catalysed by carbonyl reductase 1: TTHERM_00187260, TTHERM_00557790.
  Tetrahydrobiopterin <=> Dihydrobiopterin. Dihydrobiopterin + NADH + H+ <=> Tetrahydrobiopterin + NAD+ (R01793, EC 1.5.1.34). Catalysed by dihydropteridine reductase: TTHERM_00220710.
  7,8-Dihydrobiopterin <=> Sepiapterin. 7,8-Dihydrobiopterin + NADP+ <=> Sepiapterin + NADPH + H+ (R02975, EC 1.1.1.184). Catalysed by carbonyl reductase 1: TTHERM_00187260, TTHERM_00557790.
  Tetrahydrobiopterin <=> Dihydrobiopterin. Dihydrobiopterin + NADPH + H+ <=> Tetrahydrobiopterin + NADP+ (R01794, EC 1.5.1.34). Catalysed by dihydropteridine reductase: TTHERM_00220710.
  Tetrahydrobiopterin <=> 4a-Hydroxytetrahydrobiopterin. L-Phenylalanine + Tetrahydrobiopterin + Oxygen <=> L-Tyrosine + 4a-Hydroxytetrahydrobiopterin (R07211, EC 1.14.16.1). Catalysed by phenylalanine-4-hydroxylase: TTHERM_00829460, TTHERM_00997520.
  4a-Hydroxytetrahydrobiopterin <=> Dihydrobiopterin. 4a-Hydroxytetrahydrobiopterin <=> Dihydrobiopterin + H2O (R04734, EC 4.2.1.96). Catalysed by 4a-hydroxytetrahydrobiopterin dehydratase: TTHERM_01084290.
  Tyramine <=> 4-Hydroxyphenylacetaldehyde. Tyramine + H2O + Oxygen <=> 4-Hydroxyphenylacetaldehyde + Ammonia + Hydrogen peroxide (R02382, EC 1.4.3.4). Catalysed by monoamine oxidase: TTHERM_00840170.
  Very-long-chain acyl-CoA <=> Very-long-chain trans-2,3-dehydroacyl-CoA. Very-long-chain acyl-CoA + NADP+ <=> Very-long-chain trans-2,3-dehydroacyl-CoA + NADPH + H+ (R10828, EC 1.3.1.93). Catalysed by very-long-chain enoyl-CoA reductase: TTHERM_00401940.
  Sphinganine <=> Sphinganine 1-phosphate. ATP + Sphinganine <=> ADP + Sphinganine 1-phosphate (R02976, EC 2.7.1.91). Catalysed by sphingosine kinase: TTHERM_00459289, TTHERM_00600340.
  Sphinganine 1-phosphate <=> Ethanolamine phosphate. Sphinganine 1-phosphate <=> Ethanolamine phosphate + Hexadecanal (R02464, EC 4.1.2.27). Catalysed by sphinganine-1-phosphate aldolase: TTHERM_00138450, TTHERM_00259410.
  Sphinganine <=> Dihydroceramide. Dihydroceramide + H2O <=> Fatty acid + Sphinganine (R06518, EC 3.5.1.23). Catalysed by acid ceramidase: TTHERM_00355250, TTHERM_00790880.
  Phytosphingosine <=> Phytoceramide. Phytoceramide + H2O <=> Fatty acid + Phytosphingosine (R06528, EC 3.5.1.23). Catalysed by acid ceramidase: TTHERM_00355250, TTHERM_00790880.
  N-Acylsphingosine <=> Sphingomyelin. Sphingomyelin + H2O <=> N-Acylsphingosine + Choline phosphate (R02541, EC 3.1.4.12). Catalysed by sphingomyelin phosphodiesterase: TTHERM_00160680, TTHERM_00590460, TTHERM_00590470, TTHERM_00691490, TTHERM_01054320.
  Dopamine <=> 3,4-Dihydroxyphenylacetaldehyde. Dopamine + H2O + Oxygen <=> 3,4-Dihydroxyphenylacetaldehyde + Ammonia + Hydrogen peroxide (R04300, EC 1.4.3.4). Catalysed by monoamine oxidase: TTHERM_00840170.
  3-Methoxytyramine <=> 3-Methoxy-4-hydroxyphenylacetaldehyde. 3-Methoxytyramine + H2O + Oxygen <=> 3-Methoxy-4-hydroxyphenylacetaldehyde + Hydrogen peroxide + Ammonia (R04890, EC 1.4.3.4). Catalysed by monoamine oxidase: TTHERM_00840170.
  5-Oxoproline <=> L-Glutamate. ATP + 5-Oxoproline + 2 H2O <=> ADP + Orthophosphate + L-Glutamate (R00251, EC 3.5.2.9). Catalysed by 5-oxoprolinase (ATP-hydrolysing): TTHERM_00006150.
  Propanoate <=> Propanoyl-CoA. ATP + Propanoate + CoA <=> AMP + Diphosphate + Propanoyl-CoA (R00925, EC 6.2.1.17). Catalysed by propionyl-CoA synthetase: TTHERM_00052470, TTHERM_00237560, TTHERM_00554420, TTHERM_00695650, TTHERM_00994060.
  D-Tagatose 6-phosphate <=> D-Tagatose 1,6-bisphosphate. D-Tagatose 6-phosphate + ATP <=> D-Tagatose 1,6-bisphosphate + ADP (R03236, EC 2.7.1.11). Catalysed by 6-phosphofructokinase 1: TTHERM_00170320, TTHERM_00338460, TTHERM_00338470.
  D-Tagatose 6-phosphate <=> D-Tagatose 1,6-bisphosphate. CTP + D-Tagatose 6-phosphate <=> CDP + D-Tagatose 1,6-bisphosphate (R03237, EC 2.7.1.11). Catalysed by 6-phosphofructokinase 1: TTHERM_00170320, TTHERM_00338460, TTHERM_00338470.
  D-Tagatose 6-phosphate <=> D-Tagatose 1,6-bisphosphate. UTP + D-Tagatose 6-phosphate <=> UDP + D-Tagatose 1,6-bisphosphate (R03238, EC 2.7.1.11). Catalysed by 6-phosphofructokinase 1: TTHERM_00170320, TTHERM_00338460, TTHERM_00338470.
  D-Tagatose 6-phosphate <=> D-Tagatose 1,6-bisphosphate. ITP + D-Tagatose 6-phosphate <=> IDP + D-Tagatose 1,6-bisphosphate (R03239, EC 2.7.1.11). Catalysed by 6-phosphofructokinase 1: TTHERM_00170320, TTHERM_00338460, TTHERM_00338470.
  1D-myo-Inositol 1,3,4,5-tetrakisphosphate <=> 1D-myo-Inositol 1,3,4-trisphosphate. ATP + 1D-myo-Inositol 1,3,4-trisphosphate <=> ADP + 1D-myo-Inositol 1,3,4,5-tetrakisphosphate (R03428, EC 2.7.1.159). Catalysed by inositol-1,3,4-trisphosphate 5/6-kinase / inositol-tetrakisphosphate 1-kinase: TTHERM_00530360.
  Agmatine <=> N-Carbamoylputrescine. Agmatine + H2O <=> N-Carbamoylputrescine + Ammonia (R01416, EC 3.5.3.12). Catalysed by agmatine deiminase: TTHERM_00225890.
  4-Aminobutyraldehyde <=> 4-Aminobutanoate. 4-Aminobutyraldehyde + NADP+ + H2O <=> 4-Aminobutanoate + NADPH + H+ (R01986, EC 1.2.1.3). Catalysed by aldehyde dehydrogenase (NAD+): TTHERM_00405530, TTHERM_00530250, TTHERM_00729250; aldehyde dehydrogenase family 7 member A1: TTHERM_00678220.
  4-Aminobutyraldehyde <=> 4-Aminobutanoate. 4-Aminobutyraldehyde + NAD+ + H2O <=> 4-Aminobutanoate + NADH + H+ (R02549, EC 1.2.1.3). Catalysed by aldehyde dehydrogenase (NAD+): TTHERM_00405530, TTHERM_00530250, TTHERM_00729250; aldehyde dehydrogenase family 7 member A1: TTHERM_00678220.
  5-Hydroxy-L-tryptophan <=> 5-Hydroxy-N-formylkynurenine. 5-Hydroxy-L-tryptophan + Oxygen <=> 5-Hydroxy-N-formylkynurenine (R02702, EC 1.13.11.52). Catalysed by indoleamine 2,3-dioxygenase: TTHERM_00035520, TTHERM_00035530.
  L-Noradrenaline <=> 3,4-Dihydroxymandelaldehyde. L-Noradrenaline + H2O + Oxygen <=> 3,4-Dihydroxymandelaldehyde + Ammonia + Hydrogen peroxide (R02532, EC 1.4.3.4). Catalysed by monoamine oxidase: TTHERM_00840170.
  3,4-Dihydroxymandelaldehyde <=> L-Adrenaline. L-Adrenaline + H2O + Oxygen <=> 3,4-Dihydroxymandelaldehyde + Methylamine + Hydrogen peroxide (R02919, EC 1.4.3.4). Catalysed by monoamine oxidase: TTHERM_00840170.
  L-Metanephrine <=> 3-Methoxy-4-hydroxyphenylglycolaldehyde. L-Metanephrine + H2O + Oxygen <=> 3-Methoxy-4-hydroxyphenylglycolaldehyde + Hydrogen peroxide + Methylamine (R04894, EC 1.4.3.4). Catalysed by monoamine oxidase: TTHERM_00840170.
  L-Normetanephrine <=> 3-Methoxy-4-hydroxyphenylglycolaldehyde. L-Normetanephrine + H2O + Oxygen <=> 3-Methoxy-4-hydroxyphenylglycolaldehyde + Ammonia + Hydrogen peroxide (R04893, EC 1.4.3.4). Catalysed by monoamine oxidase: TTHERM_00840170.
  L-Glutamate 5-semialdehyde <=> L-Glutamate. L-Glutamate 5-semialdehyde + NAD+ + H2O <=> L-Glutamate + NADH + H+ (R00245, EC 1.2.1.88). Catalysed by 1-pyrroline-5-carboxylate dehydrogenase: TTHERM_00822160.
  3'-Phosphoadenylyl sulfate <=> Adenylyl sulfate. 3'-Phosphoadenylyl sulfate + H2O <=> Adenylyl sulfate + Orthophosphate (R00508, EC 3.1.3.7). Catalysed by 3'(2'), 5'-bisphosphate nucleotidase: TTHERM_000318619.
  alpha-D-Galactose 1-phosphate <=> UDP-alpha-D-galactose. UTP + alpha-D-Galactose 1-phosphate <=> Diphosphate + UDP-alpha-D-galactose (R00502, EC 2.7.7.64). Catalysed by UDP-sugar pyrophosphorylase: TTHERM_00929520, TTHERM_00951720.
  Raffinose <=> Sucrose. Raffinose + H2O <=> D-Galactose + Sucrose (R01103, EC 3.2.1.22). Catalysed by alpha-galactosidase: TTHERM_00043770, TTHERM_01181990.
  Melibiose <=> D-Glucose. Melibiose + H2O <=> D-Galactose + D-Glucose (R01101, EC 3.2.1.22). Catalysed by alpha-galactosidase: TTHERM_00043770, TTHERM_01181990.
  D-Gal alpha 1->6D-Gal alpha 1->6D-Glucose <=> D-Galactose. D-Gal alpha 1->6D-Gal alpha 1->6D-Glucose + H2O <=> D-Galactose + Melibiose (R05549, EC 3.2.1.22). Catalysed by alpha-galactosidase: TTHERM_00043770, TTHERM_01181990.
  Raffinose <=> Stachyose. Stachyose + H2O <=> Raffinose + D-Galactose (R03634, EC 3.2.1.22). Catalysed by alpha-galactosidase: TTHERM_00043770, TTHERM_01181990.
  1-Alkyl-2-acylglycerol <=> 1-Alkyl-2-acylglycerophosphoethanolamine. CDP-ethanolamine + 1-Alkyl-2-acylglycerol <=> CMP + 1-Alkyl-2-acylglycerophosphoethanolamine (R06364, EC 2.7.8.1). Catalysed by ethanolaminephosphotransferase: TTHERM_00149660, TTHERM_00293430, TTHERM_00535750, TTHERM_00656029, TTHERM_00688510.
  sn-Glycerol 3-phosphate <=> Glycerone phosphate. sn-Glycerol 3-phosphate + NAD+ <=> Glycerone phosphate + NADH + H+ (R00842, EC 1.1.1.8). Catalysed by glycerol-3-phosphate dehydrogenase (NAD+): TTHERM_000530149.
  sn-Glycerol 3-phosphate <=> Glycerol. ATP + Glycerol <=> ADP + sn-Glycerol 3-phosphate (R00847, EC 2.7.1.30). Catalysed by glycerol kinase: TTHERM_00343670.
  sn-Glycerol 3-phosphate <=> Glycerone phosphate. sn-Glycerol 3-phosphate + FAD <=> Glycerone phosphate + FADH2 (R00848, EC 1.1.5.3). Catalysed by glycerol-3-phosphate dehydrogenase: TTHERM_00426250.
  Acylglycerone phosphate <=> O-Alkylglycerone phosphate. Acylglycerone phosphate + Long-chain alcohol <=> O-Alkylglycerone phosphate + Long-chain acid anion (R04311, EC 2.5.1.26). Catalysed by alkyldihydroxyacetonephosphate synthase: TTHERM_00053800.
  2-Acetyl-1-alkyl-sn-glycero-3-phosphocholine <=> 1-Organyl-2-lyso-sn-glycero-3-phosphocholine. Acetyl-CoA + 1-Organyl-2-lyso-sn-glycero-3-phosphocholine <=> CoA + 2-Acetyl-1-alkyl-sn-glycero-3-phosphocholine (R03437, EC 2.3.1.67). Catalysed by lysophospholipid acyltransferase: TTHERM_00599760, TTHERM_01044730.
  1-Organyl-2-lyso-sn-glycero-3-phosphocholine <=> 1-Radyl-2-acyl-sn-glycero-3-phosphocholine. 1-Radyl-2-acyl-sn-glycero-3-phosphocholine + H2O <=> 1-Organyl-2-lyso-sn-glycero-3-phosphocholine + Carboxylate (R07387, EC 3.1.1.4). Catalysed by TAG lipase / steryl ester hydrolase / phospholipase A2 / LPA acyltransferase: TTHERM_00548040, TTHERM_00825330.
  2-Acetyl-1-alkyl-sn-glycero-3-phosphocholine <=> 1-Organyl-2-lyso-sn-glycero-3-phosphocholine. 2-Acetyl-1-alkyl-sn-glycero-3-phosphocholine + H2O <=> 1-Organyl-2-lyso-sn-glycero-3-phosphocholine + Acetate (R04452, EC 3.1.1.47). Catalysed by platelet-activating factor acetylhydrolase: TTHERM_00030370, TTHERM_00141060; platelet-activating factor acetylhydrolase IB subunit alpha: TTHERM_00760520.
  1,2-Diacyl-sn-glycerol <=> Phosphatidate. ATP + 1,2-Diacyl-sn-glycerol <=> ADP + Phosphatidate (R02240, EC 2.7.1.107). Catalysed by diacylglycerol kinase (ATP): TTHERM_00522560, TTHERM_00780620, TTHERM_00881480.
  3-(Methylthio)propanoate <=> 1,2-Dihydroxy-5-(methylthio)pent-1-en-3-one. 1,2-Dihydroxy-5-(methylthio)pent-1-en-3-one + Oxygen <=> 3-(Methylthio)propanoate + Formate + CO (R07363, EC 1.13.11.53). Catalysed by 1,2-dihydroxy-3-keto-5-methylthiopentene dioxygenase: TTHERM_00467500.
  Phytic acid <=> 1-Diphosinositol pentakisphosphate. ATP + Phytic acid <=> ADP + 1-Diphosinositol pentakisphosphate (R05799, EC 2.7.4.24). Catalysed by inositol-hexakisphosphate/diphosphoinositol-pentakisphosphate 1-kinase: TTHERM_00442020.
  1-Diphosinositol pentakisphosphate <=> 1D-myo-Inositol 1,5-bis(diphosphate) 2,3,4,6-tetrakisphosphate. ATP + 1-Diphosinositol pentakisphosphate <=> ADP + 1D-myo-Inositol 1,5-bis(diphosphate) 2,3,4,6-tetrakisphosphate (R10548, EC 2.7.4.21). Catalysed by inositol-hexakisphosphate 5-kinase: TTHERM_01075700.
  Phytic acid <=> 5-PP-InsP5. ATP + Phytic acid <=> ADP + 5-PP-InsP5 (R09087, EC 2.7.4.21). Catalysed by inositol-hexakisphosphate 5-kinase: TTHERM_01075700.
  5-PP-InsP5 <=> 1D-myo-Inositol 1,5-bis(diphosphate) 2,3,4,6-tetrakisphosphate. ATP + 5-PP-InsP5 <=> ADP + 1D-myo-Inositol 1,5-bis(diphosphate) 2,3,4,6-tetrakisphosphate (R08964, EC 2.7.4.24). Catalysed by inositol-hexakisphosphate/diphosphoinositol-pentakisphosphate 1-kinase: TTHERM_00442020.
  Lactosylceramide <=> Globotriaosylceramide. H2O + Globotriaosylceramide <=> D-Galactose + Lactosylceramide (R05961, EC 3.2.1.22). Catalysed by alpha-galactosidase: TTHERM_00043770, TTHERM_01181990.
  Globotriaosylceramide <=> Globoside. H2O + Globoside <=> N-Acetyl-D-galactosamine + Globotriaosylceramide (R05963, EC 3.2.1.52). Catalysed by hexosaminidase: TTHERM_00129820, TTHERM_00129830, TTHERM_00191450, TTHERM_00494870, TTHERM_01068140.
  GM3 <=> GM2. GM2 + H2O <=> GM3 + N-Acetyl-D-galactosamine (R06004, EC 3.2.1.52). Catalysed by hexosaminidase: TTHERM_00129820, TTHERM_00129830, TTHERM_00191450, TTHERM_00494870, TTHERM_01068140.
  Phosphatidylethanolamine <=> Phosphatidate. Phosphatidylethanolamine + H2O <=> Ethanolamine + Phosphatidate (R02051, EC 3.1.4.4). Catalysed by phospholipase D1/2: TTHERM_00048790, TTHERM_00187130, TTHERM_00327420, TTHERM_00827020.
  Phosphatidylethanolamine <=> Phosphatidylserine. Phosphatidylethanolamine + L-Serine <=> Phosphatidylserine + Ethanolamine (R07376, EC 2.7.8.29). Catalysed by phosphatidylserine synthase 2: TTHERM_00046230, TTHERM_00190960.
  CDP-diacylglycerol <=> Phosphatidylglycerophosphate. CDP-diacylglycerol + sn-Glycerol 3-phosphate <=> CMP + Phosphatidylglycerophosphate (R01801, EC 2.7.8.5). Catalysed by CDP-diacylglycerol---glycerol-3-phosphate 3-phosphatidyltransferase: TTHERM_00136230.
  Phosphatidylglycerophosphate <=> Phosphatidylglycerol. Phosphatidylglycerophosphate + H2O <=> Phosphatidylglycerol + Orthophosphate (R02029, EC 3.1.3.27). Catalysed by phosphatidylglycerophosphatase: TTHERM_00446130.
  Cardiolipin <=> Phosphatidylglycerol. 2 Phosphatidylglycerol <=> Cardiolipin + Glycerol (R07390, EC 2.7.8.-). Catalysed by cardiolipin synthase A/B: TTHERM_01109760.
  D-Glucose 6-phosphate <=> D-Glucose. ATP + D-Glucose <=> ADP + D-Glucose 6-phosphate (R00299, EC 2.7.1.2). Catalysed by glucokinase: TTHERM_00388400.
  D-Glucose 6-phosphate <=> D-Fructose 6-phosphate (R00771, EC 5.3.1.9). Catalysed by glucose-6-phosphate isomerase: TTHERM_01108700.
  D-Glucose 6-phosphate <=> 1D-myo-Inositol 3-phosphate (R07324, EC 5.5.1.4). Catalysed by myo-inositol-1-phosphate synthase: TTHERM_00519810.
  Lactosylceramide sulfate <=> Gangliotriaosylceramide-II3 sulfate. Gangliotriaosylceramide-II3 sulfate + H2O <=> Lactosylceramide sulfate + N-Acetyl-D-galactosamine (R12963, EC 3.2.1.52). Catalysed by hexosaminidase: TTHERM_00129820, TTHERM_00129830, TTHERM_00191450, TTHERM_00494870, TTHERM_01068140.
  Cys-Gly <=> Glycine + L-Cysteine. Cys-Gly + H2O <=> L-Cysteine + Glycine (R00899, EC 3.4.11.1). Catalysed by leucyl aminopeptidase: TTHERM_00058610, TTHERM_00263380.
  Glutathione <=> R-S-Glutathione. RX + Glutathione <=> Halide + R-S-Glutathione (R03522, EC 2.5.1.18). Catalysed by glutathione S-transferase: TTHERM_000161459, TTHERM_000169119, TTHERM_00034950, TTHERM_000661568, TTHERM_000672289, TTHERM_00077530, TTHERM_00077550, TTHERM_00077560, TTHERM_00129770, TTHERM_00151420, TTHERM_00166100, TTHERM_00169100, TTHERM_00205200, TTHERM_00211500, TTHERM_00211510, TTHERM_00260690, TTHERM_00274620, TTHERM_00316210, TTHERM_00332090, TTHERM_00400730, TTHERM_00405400, TTHERM_00405440, TTHERM_00405450, TTHERM_00405470, TTHERM_00405500, TTHERM_00463010, TTHERM_00473230, TTHERM_00490870, TTHERM_00490880, TTHERM_00490890, TTHERM_00490900, TTHERM_00499540, TTHERM_00499550, TTHERM_00516420, TTHERM_00516440, TTHERM_00518469, TTHERM_00569160, TTHERM_00569200, TTHERM_00569210, TTHERM_00572000, TTHERM_00572180, TTHERM_00602860, TTHERM_00602870, TTHERM_00630260, TTHERM_00630270, TTHERM_00630450, TTHERM_00661538, TTHERM_00661570, TTHERM_00661620, TTHERM_00661630, TTHERM_00661640, TTHERM_00661650, TTHERM_00661660, TTHERM_00689990, TTHERM_00729240, TTHERM_00794370, TTHERM_00895750, TTHERM_00895760, TTHERM_00895770, TTHERM_00924320, TTHERM_01289030.
  R-S-Cysteinylglycine <=> S-Substituted L-cysteine. R-S-Cysteinylglycine + H2O <=> S-Substituted L-cysteine + Glycine (R04951, EC 3.4.11.1). Catalysed by leucyl aminopeptidase: TTHERM_00058610, TTHERM_00263380.
  S-Substituted L-cysteine <=> S-Substituted N-acetyl-L-cysteine. Acetyl-CoA + S-Substituted L-cysteine <=> CoA + S-Substituted N-acetyl-L-cysteine (R04950, EC 2.3.1.80). Catalysed by N-acetyltransferase 8: TTHERM_00304180.
  Glutathione <=> 5-Oxoproline + Cys-Gly. Glutathione <=> Cys-Gly + 5-Oxoproline (R11861, EC 4.3.2.7). Catalysed by glutathione-specific gamma-glutamylcyclotransferase: TTHERM_00239310.
  Glutathione disulfide <=> Glutathione. Hydrogen peroxide + 2 Glutathione <=> Glutathione disulfide + 2 H2O (R00274, EC 1.11.1.9). Catalysed by glutathione peroxidase: TTHERM_00046090, TTHERM_00046110, TTHERM_00141170, TTHERM_00661720, TTHERM_00895630, TTHERM_00895650, TTHERM_00895660, TTHERM_01099010.
  Peptide <=> L-Proline. Peptide + H2O <=> L-Proline + Peptide (R00135, EC 3.4.11.5). Catalysed by proline iminopeptidase: TTHERM_00049020, TTHERM_00239190, TTHERM_00760600.
  Pyridoxal <=> Pyridoxal phosphate. Pyridoxal phosphate + H2O <=> Pyridoxal + Orthophosphate (R00173, EC 3.1.3.74). Catalysed by pyridoxal phosphate phosphatase PHOSPHO2: TTHERM_00136300, TTHERM_00326940.
  P1,P3-Bis(5'-adenosyl) triphosphate <=> ADP. P1,P3-Bis(5'-adenosyl) triphosphate + H2O <=> ADP + AMP (R00187, EC 3.6.1.29). Catalysed by bis(5'-adenosyl)-triphosphatase: TTHERM_00378790, TTHERM_00637570.
  L-Asparagine <=> L-Aspartate. ATP + L-Aspartate + L-Glutamine + H2O <=> AMP + Diphosphate + L-Asparagine + L-Glutamate (R00578, EC 6.3.5.4). Catalysed by asparagine synthase (glutamine-hydrolysing): TTHERM_00052420.
  ITP <=> IDP. ITP + H2O <=> IDP + Orthophosphate (R00719, EC 3.6.1.5). Catalysed by apyrase: TTHERM_00129300, TTHERM_00684480, TTHERM_01256510.
  IDP <=> IMP. IDP + H2O <=> IMP + Orthophosphate (R00961, EC 3.6.1.5). Catalysed by apyrase: TTHERM_00129300, TTHERM_00684480, TTHERM_01256510.
  ITP <=> IMP. ITP + H2O <=> IMP + Diphosphate (R00720, EC 3.6.1.66). Catalysed by XTP/dITP diphosphohydrolase: TTHERM_00041460, TTHERM_00624470.
  ITP <=> IDP. ATP + IDP <=> ADP + ITP (R00722, EC 2.7.4.6). Catalysed by nucleoside-diphosphate kinase: TTHERM_000160999, TTHERM_000372529, TTHERM_00266490, TTHERM_00346410; adenylate/nucleoside-diphosphate kinase: TTHERM_00148750.
  Ethanol <=> Acetaldehyde. Ethanol + NADP+ <=> Acetaldehyde + NADPH + H+ (R00746, EC 1.1.1.2). Catalysed by alcohol dehydrogenase (NADP+): TTHERM_00476470.
  P1,P4-Bis(5'-uridyl) tetraphosphate <=> UTP. P1,P4-Bis(5'-uridyl) tetraphosphate + H2O <=> UTP + UMP (R00969, EC 3.6.1.17). Catalysed by bis(5'-nucleosidyl)-tetraphosphatase: TTHERM_000498260.
